One subsystem of Alistipes shahii WAL 8301 (Venkateshwaran-32/microbiome_butyrate_production_research-), a genome-scale metabolic model of Alistipes shahii WAL 8301: 735 reactions and 25 genes (part 4 of 6).

- released mucin-type O-glycan No 150 + H2O → released mucin-type O-glycan No 13 + N-acetylneuraminate in the extracellular. Sialidase, mucin-type O-glycans, extracellular, encoded by (717959.3.peg.1555 and 717959.3.peg.1556) or 717959.3.peg.3051.
- released mucin-type O-glycan No 13 + H2O → released mucin-type O-glycan No 12 + N-acetyl-D-glucosamine in the extracellular. Beta-N-acetylhexosaminidase, mucin-type O-glycans, extracellular, encoded by 717959.3.peg.383 or 717959.3.peg.2285 or 717959.3.peg.3053 or 717959.3.peg.3055 or 717959.3.peg.3056 or 717959.3.peg.3057 or 717959.3.peg.3058 or 717959.3.peg.3073.
- released mucin-type O-glycan No 152 + H2O → released mucin-type O-glycan No 151 + N-acetylneuraminate in the extracellular. Sialidase, mucin-type O-glycans, extracellular, encoded by (717959.3.peg.1555 and 717959.3.peg.1556) or 717959.3.peg.3051.
- released mucin-type O-glycan No 151 + H2O → released mucin-type O-glycan No 3 + N-acetyl-D-glucosamine in the extracellular. Beta-N-acetylhexosaminidase, mucin-type O-glycans, extracellular, encoded by 717959.3.peg.383 or 717959.3.peg.2285 or 717959.3.peg.3053 or 717959.3.peg.3055 or 717959.3.peg.3056 or 717959.3.peg.3057 or 717959.3.peg.3058 or 717959.3.peg.3073.
- released mucin-type O-glycan No 151 + H2O → released mucin-type O-glycan No 13 + N-acetylneuraminate in the extracellular. Sialidase, mucin-type O-glycans, extracellular, encoded by (717959.3.peg.1555 and 717959.3.peg.1556) or 717959.3.peg.3051.
- released mucin-type O-glycan No 81 + H2O → released mucin-type O-glycan No 120 + N-acetylneuraminate in the extracellular. Sialidase, mucin-type O-glycans, extracellular, encoded by (717959.3.peg.1555 and 717959.3.peg.1556) or 717959.3.peg.3051.
- released mucin-type O-glycan No 120 + H2O → released mucin-type O-glycan No 150 + D-Galactose in the extracellular. Beta-galactosidase, mucin-type O-glycans, extracellular, encoded by 717959.3.peg.35 or 717959.3.peg.38 or 717959.3.peg.767 or (717959.3.peg.932 and 717959.3.peg.933) or 717959.3.peg.1311 or 717959.3.peg.2716.
- released mucin-type O-glycan No 120 + H2O → released mucin-type O-glycan No 14 + N-acetylneuraminate in the extracellular. Sialidase, mucin-type O-glycans, extracellular, encoded by (717959.3.peg.1555 and 717959.3.peg.1556) or 717959.3.peg.3051.
- released mucin-type O-glycan No 14 + H2O → released mucin-type O-glycan No 13 + D-Galactose in the extracellular. Beta-galactosidase, mucin-type O-glycans, extracellular, encoded by 717959.3.peg.35 or 717959.3.peg.38 or 717959.3.peg.767 or (717959.3.peg.932 and 717959.3.peg.933) or 717959.3.peg.1311 or 717959.3.peg.2716.
- released mucin-type O-glycan No 81 + H2O → released mucin-type O-glycan No 4 + N-acetylneuraminate in the extracellular. Sialidase, mucin-type O-glycans, extracellular, encoded by (717959.3.peg.1555 and 717959.3.peg.1556) or 717959.3.peg.3051.
- released mucin-type O-glycan No 4 + H2O → released mucin-type O-glycan No 151 + D-Galactose in the extracellular. Beta-galactosidase, mucin-type O-glycans, extracellular, encoded by 717959.3.peg.35 or 717959.3.peg.38 or 717959.3.peg.767 or (717959.3.peg.932 and 717959.3.peg.933) or 717959.3.peg.1311 or 717959.3.peg.2716.
- released mucin-type O-glycan No 4 + H2O → released mucin-type O-glycan No 14 + N-acetylneuraminate in the extracellular. Sialidase, mucin-type O-glycans, extracellular, encoded by (717959.3.peg.1555 and 717959.3.peg.1556) or 717959.3.peg.3051.
- released mucin-type O-glycan No 67 + H2O → released mucin-type O-glycan No 65 + L-fucose in the extracellular. Alpha-L-fucosidase, mucin-type O-glycans, extracellular, encoded by 717959.3.peg.2434.
- released mucin-type O-glycan No 65 + H2O → released mucin-type O-glycan No 178 + D-Galactose in the extracellular. Beta-galactosidase, mucin-type O-glycans, extracellular, encoded by 717959.3.peg.35 or 717959.3.peg.38 or 717959.3.peg.767 or (717959.3.peg.932 and 717959.3.peg.933) or 717959.3.peg.1311 or 717959.3.peg.2716.
- released mucin-type O-glycan No 178 + H2O → released mucin-type O-glycan No 188 + N-acetyl-D-glucosamine in the extracellular. Beta-N-acetylhexosaminidase, mucin-type O-glycans, extracellular, encoded by 717959.3.peg.383 or 717959.3.peg.2285 or 717959.3.peg.3053 or 717959.3.peg.3055 or 717959.3.peg.3056 or 717959.3.peg.3057 or 717959.3.peg.3058 or 717959.3.peg.3073.
- released mucin-type O-glycan No 188 + H2O → released mucin-type O-glycan No 186 + N-acetylneuraminate in the extracellular. Sialidase, mucin-type O-glycans, extracellular, encoded by (717959.3.peg.1555 and 717959.3.peg.1556) or 717959.3.peg.3051.
- released mucin-type O-glycan No 186 + H2O → released mucin-type O-glycan No 189 + N-acetylneuraminate in the extracellular. Sialidase, mucin-type O-glycans, extracellular, encoded by (717959.3.peg.1555 and 717959.3.peg.1556) or 717959.3.peg.3051.
- released mucin-type O-glycan No 188 + H2O → released mucin-type O-glycan No 187 + N-acetylneuraminate in the extracellular. Sialidase, mucin-type O-glycans, extracellular, encoded by (717959.3.peg.1555 and 717959.3.peg.1556) or 717959.3.peg.3051.
- released mucin-type O-glycan No 187 + H2O → released mucin-type O-glycan No 189 + N-acetylneuraminate in the extracellular. Sialidase, mucin-type O-glycans, extracellular, encoded by (717959.3.peg.1555 and 717959.3.peg.1556) or 717959.3.peg.3051.
- released mucin-type O-glycan No 178 + H2O → released mucin-type O-glycan No 164 + N-acetylneuraminate in the extracellular. Sialidase, mucin-type O-glycans, extracellular, encoded by (717959.3.peg.1555 and 717959.3.peg.1556) or 717959.3.peg.3051.
- released mucin-type O-glycan No 164 + H2O → released mucin-type O-glycan No 174 + D-Galactose in the extracellular. Beta-galactosidase, mucin-type O-glycans, extracellular, encoded by 717959.3.peg.35 or 717959.3.peg.38 or 717959.3.peg.767 or (717959.3.peg.932 and 717959.3.peg.933) or 717959.3.peg.1311 or 717959.3.peg.2716.
- released mucin-type O-glycan No 174 + H2O → released mucin-type O-glycan No 151 + N-acetyl-D-glucosamine in the extracellular. Beta-N-acetylhexosaminidase, mucin-type O-glycans, extracellular, encoded by 717959.3.peg.383 or 717959.3.peg.2285 or 717959.3.peg.3053 or 717959.3.peg.3055 or 717959.3.peg.3056 or 717959.3.peg.3057 or 717959.3.peg.3058 or 717959.3.peg.3073.
- released mucin-type O-glycan No 174 + H2O → released mucin-type O-glycan No 183 + N-acetyl-D-glucosamine in the extracellular. Beta-N-acetylhexosaminidase, mucin-type O-glycans, extracellular, encoded by 717959.3.peg.383 or 717959.3.peg.2285 or 717959.3.peg.3053 or 717959.3.peg.3055 or 717959.3.peg.3056 or 717959.3.peg.3057 or 717959.3.peg.3058 or 717959.3.peg.3073.
- released mucin-type O-glycan No 183 + H2O → released mucin-type O-glycan No 3 + N-acetyl-D-glucosamine in the extracellular. Beta-N-acetylhexosaminidase, mucin-type O-glycans, extracellular, encoded by 717959.3.peg.383 or 717959.3.peg.2285 or 717959.3.peg.3053 or 717959.3.peg.3055 or 717959.3.peg.3056 or 717959.3.peg.3057 or 717959.3.peg.3058 or 717959.3.peg.3073.
- released mucin-type O-glycan No 183 + H2O → released mucin-type O-glycan No 185 + N-acetylneuraminate in the extracellular. Sialidase, mucin-type O-glycans, extracellular, encoded by (717959.3.peg.1555 and 717959.3.peg.1556) or 717959.3.peg.3051.
- released mucin-type O-glycan No 185 + H2O → released mucin-type O-glycan No 12 + N-acetyl-D-glucosamine in the extracellular. Beta-N-acetylhexosaminidase, mucin-type O-glycans, extracellular, encoded by 717959.3.peg.383 or 717959.3.peg.2285 or 717959.3.peg.3053 or 717959.3.peg.3055 or 717959.3.peg.3056 or 717959.3.peg.3057 or 717959.3.peg.3058 or 717959.3.peg.3073.
- released mucin-type O-glycan No 174 + H2O → released mucin-type O-glycan No 175 + N-acetylneuraminate in the extracellular. Sialidase, mucin-type O-glycans, extracellular, encoded by (717959.3.peg.1555 and 717959.3.peg.1556) or 717959.3.peg.3051.
- released mucin-type O-glycan No 175 + H2O → released mucin-type O-glycan No 13 + N-acetyl-D-glucosamine in the extracellular. Beta-N-acetylhexosaminidase, mucin-type O-glycans, extracellular, encoded by 717959.3.peg.383 or 717959.3.peg.2285 or 717959.3.peg.3053 or 717959.3.peg.3055 or 717959.3.peg.3056 or 717959.3.peg.3057 or 717959.3.peg.3058 or 717959.3.peg.3073.
- released mucin-type O-glycan No 175 + H2O → released mucin-type O-glycan No 185 + N-acetyl-D-glucosamine in the extracellular. Beta-N-acetylhexosaminidase, mucin-type O-glycans, extracellular, encoded by 717959.3.peg.383 or 717959.3.peg.2285 or 717959.3.peg.3053 or 717959.3.peg.3055 or 717959.3.peg.3056 or 717959.3.peg.3057 or 717959.3.peg.3058 or 717959.3.peg.3073.
- released mucin-type O-glycan No 164 + H2O → released mucin-type O-glycan No 186 + N-acetyl-D-glucosamine in the extracellular. Beta-N-acetylhexosaminidase, mucin-type O-glycans, extracellular, encoded by 717959.3.peg.383 or 717959.3.peg.2285 or 717959.3.peg.3053 or 717959.3.peg.3055 or 717959.3.peg.3056 or 717959.3.peg.3057 or 717959.3.peg.3058 or 717959.3.peg.3073.
- released mucin-type O-glycan No 164 + H2O → released mucin-type O-glycan No 166 + N-acetylneuraminate in the extracellular. Sialidase, mucin-type O-glycans, extracellular, encoded by (717959.3.peg.1555 and 717959.3.peg.1556) or 717959.3.peg.3051.
- released mucin-type O-glycan No 166 + H2O → released mucin-type O-glycan No 175 + D-Galactose in the extracellular. Beta-galactosidase, mucin-type O-glycans, extracellular, encoded by 717959.3.peg.35 or 717959.3.peg.38 or 717959.3.peg.767 or (717959.3.peg.932 and 717959.3.peg.933) or 717959.3.peg.1311 or 717959.3.peg.2716.
- released mucin-type O-glycan No 166 + H2O → released mucin-type O-glycan No 189 + N-acetyl-D-glucosamine in the extracellular. Beta-N-acetylhexosaminidase, mucin-type O-glycans, extracellular, encoded by 717959.3.peg.383 or 717959.3.peg.2285 or 717959.3.peg.3053 or 717959.3.peg.3055 or 717959.3.peg.3056 or 717959.3.peg.3057 or 717959.3.peg.3058 or 717959.3.peg.3073.
- released mucin-type O-glycan No 178 + H2O → released mucin-type O-glycan No 165 + N-acetylneuraminate in the extracellular. Sialidase, mucin-type O-glycans, extracellular, encoded by (717959.3.peg.1555 and 717959.3.peg.1556) or 717959.3.peg.3051.
- released mucin-type O-glycan No 165 + H2O → released mucin-type O-glycan No 187 + N-acetyl-D-glucosamine in the extracellular. Beta-N-acetylhexosaminidase, mucin-type O-glycans, extracellular, encoded by 717959.3.peg.383 or 717959.3.peg.2285 or 717959.3.peg.3053 or 717959.3.peg.3055 or 717959.3.peg.3056 or 717959.3.peg.3057 or 717959.3.peg.3058 or 717959.3.peg.3073.
- released mucin-type O-glycan No 165 + H2O → released mucin-type O-glycan No 166 + N-acetylneuraminate in the extracellular. Sialidase, mucin-type O-glycans, extracellular, encoded by (717959.3.peg.1555 and 717959.3.peg.1556) or 717959.3.peg.3051.
- released mucin-type O-glycan No 65 + H2O → released mucin-type O-glycan No 100 + N-acetylneuraminate in the extracellular. Sialidase, mucin-type O-glycans, extracellular, encoded by (717959.3.peg.1555 and 717959.3.peg.1556) or 717959.3.peg.3051.
- released mucin-type O-glycan No 100 + H2O → released mucin-type O-glycan No 5 + D-Galactose in the extracellular. Beta-galactosidase, mucin-type O-glycans, extracellular, encoded by 717959.3.peg.35 or 717959.3.peg.38 or 717959.3.peg.767 or (717959.3.peg.932 and 717959.3.peg.933) or 717959.3.peg.1311 or 717959.3.peg.2716.
- released mucin-type O-glycan No 5 + H2O → released mucin-type O-glycan No 174 + D-Galactose in the extracellular. Beta-galactosidase, mucin-type O-glycans, extracellular, encoded by 717959.3.peg.35 or 717959.3.peg.38 or 717959.3.peg.767 or (717959.3.peg.932 and 717959.3.peg.933) or 717959.3.peg.1311 or 717959.3.peg.2716.
- released mucin-type O-glycan No 5 + H2O → released mucin-type O-glycan No 4 + N-acetyl-D-glucosamine in the extracellular. Beta-N-acetylhexosaminidase, mucin-type O-glycans, extracellular, encoded by 717959.3.peg.383 or 717959.3.peg.2285 or 717959.3.peg.3053 or 717959.3.peg.3055 or 717959.3.peg.3056 or 717959.3.peg.3057 or 717959.3.peg.3058 or 717959.3.peg.3073.
- released mucin-type O-glycan No 5 + H2O → released mucin-type O-glycan No 18 + N-acetylneuraminate in the extracellular. Sialidase, mucin-type O-glycans, extracellular, encoded by (717959.3.peg.1555 and 717959.3.peg.1556) or 717959.3.peg.3051.
- released mucin-type O-glycan No 18 + H2O → released mucin-type O-glycan No 175 + D-Galactose in the extracellular. Beta-galactosidase, mucin-type O-glycans, extracellular, encoded by 717959.3.peg.35 or 717959.3.peg.38 or 717959.3.peg.767 or (717959.3.peg.932 and 717959.3.peg.933) or 717959.3.peg.1311 or 717959.3.peg.2716.
- released mucin-type O-glycan No 18 + H2O → released mucin-type O-glycan No 14 + N-acetyl-D-glucosamine in the extracellular. Beta-N-acetylhexosaminidase, mucin-type O-glycans, extracellular, encoded by 717959.3.peg.383 or 717959.3.peg.2285 or 717959.3.peg.3053 or 717959.3.peg.3055 or 717959.3.peg.3056 or 717959.3.peg.3057 or 717959.3.peg.3058 or 717959.3.peg.3073.
- released mucin-type O-glycan No 100 + H2O → released mucin-type O-glycan No 164 + D-Galactose in the extracellular. Beta-galactosidase, mucin-type O-glycans, extracellular, encoded by 717959.3.peg.35 or 717959.3.peg.38 or 717959.3.peg.767 or (717959.3.peg.932 and 717959.3.peg.933) or 717959.3.peg.1311 or 717959.3.peg.2716.
- released mucin-type O-glycan No 100 + H2O → released mucin-type O-glycan No 66 + N-acetylneuraminate in the extracellular. Sialidase, mucin-type O-glycans, extracellular, encoded by (717959.3.peg.1555 and 717959.3.peg.1556) or 717959.3.peg.3051.
- released mucin-type O-glycan No 66 + H2O → released mucin-type O-glycan No 18 + D-Galactose in the extracellular. Beta-galactosidase, mucin-type O-glycans, extracellular, encoded by 717959.3.peg.35 or 717959.3.peg.38 or 717959.3.peg.767 or (717959.3.peg.932 and 717959.3.peg.933) or 717959.3.peg.1311 or 717959.3.peg.2716.
- released mucin-type O-glycan No 66 + H2O → released mucin-type O-glycan No 166 + D-Galactose in the extracellular. Beta-galactosidase, mucin-type O-glycans, extracellular, encoded by 717959.3.peg.35 or 717959.3.peg.38 or 717959.3.peg.767 or (717959.3.peg.932 and 717959.3.peg.933) or 717959.3.peg.1311 or 717959.3.peg.2716.
- released mucin-type O-glycan No 65 + H2O → released mucin-type O-glycan No 126 + N-acetylneuraminate in the extracellular. Sialidase, mucin-type O-glycans, extracellular, encoded by (717959.3.peg.1555 and 717959.3.peg.1556) or 717959.3.peg.3051.
- released mucin-type O-glycan No 126 + H2O → released mucin-type O-glycan No 165 + D-Galactose in the extracellular. Beta-galactosidase, mucin-type O-glycans, extracellular, encoded by 717959.3.peg.35 or 717959.3.peg.38 or 717959.3.peg.767 or (717959.3.peg.932 and 717959.3.peg.933) or 717959.3.peg.1311 or 717959.3.peg.2716.
- released mucin-type O-glycan No 126 + H2O → released mucin-type O-glycan No 66 + N-acetylneuraminate in the extracellular. Sialidase, mucin-type O-glycans, extracellular, encoded by (717959.3.peg.1555 and 717959.3.peg.1556) or 717959.3.peg.3051.
- released mucin-type O-glycan No 7 + H2O → released mucin-type O-glycan No 88 + L-fucose in the extracellular. Alpha-L-fucosidase, mucin-type O-glycans, extracellular, encoded by 717959.3.peg.2434.
- released mucin-type O-glycan No 88 + H2O → released mucin-type O-glycan No 123 + N-acetylneuraminate in the extracellular. Sialidase, mucin-type O-glycans, extracellular, encoded by (717959.3.peg.1555 and 717959.3.peg.1556) or 717959.3.peg.3051.
- released mucin-type O-glycan No 123 + H2O → released mucin-type O-glycan No 20 + N-acetylneuraminate in the extracellular. Sialidase, mucin-type O-glycans, extracellular, encoded by (717959.3.peg.1555 and 717959.3.peg.1556) or 717959.3.peg.3051.
- released mucin-type O-glycan No 88 + H2O → released mucin-type O-glycan No 124 + N-acetylneuraminate in the extracellular. Sialidase, mucin-type O-glycans, extracellular, encoded by (717959.3.peg.1555 and 717959.3.peg.1556) or 717959.3.peg.3051.
- released mucin-type O-glycan No 9 + H2O → released mucin-type O-glycan No 103 + L-fucose in the extracellular. Alpha-L-fucosidase, mucin-type O-glycans, extracellular, encoded by 717959.3.peg.2434.
- released mucin-type O-glycan No 103 + H2O → released mucin-type O-glycan No 135 + N-acetylneuraminate in the extracellular. Sialidase, mucin-type O-glycans, extracellular, encoded by (717959.3.peg.1555 and 717959.3.peg.1556) or 717959.3.peg.3051.
- released mucin-type O-glycan No 135 + H2O → released mucin-type O-glycan No 19 + N-acetylneuraminate in the extracellular. Sialidase, mucin-type O-glycans, extracellular, encoded by (717959.3.peg.1555 and 717959.3.peg.1556) or 717959.3.peg.3051.
- released mucin-type O-glycan No 103 + H2O → released mucin-type O-glycan No 136 + N-acetylneuraminate in the extracellular. Sialidase, mucin-type O-glycans, extracellular, encoded by (717959.3.peg.1555 and 717959.3.peg.1556) or 717959.3.peg.3051.
- released mucin-type O-glycan No 136 + H2O → released mucin-type O-glycan No 19 + N-acetylneuraminate in the extracellular. Sialidase, mucin-type O-glycans, extracellular, encoded by (717959.3.peg.1555 and 717959.3.peg.1556) or 717959.3.peg.3051.
- mucin-type O-glycan No 33 + H2O → mucin-type O-glycan No 75 + L-fucose in the extracellular. Alpha-L-fucosidase, mucin-type O-glycans, extracellular, encoded by 717959.3.peg.2434.
- mucin-type O-glycan No 75 + H2O → mucin-type O-glycan No 146 + D-Galactose in the extracellular. Beta-galactosidase, mucin-type O-glycans, extracellular, encoded by 717959.3.peg.35 or 717959.3.peg.38 or 717959.3.peg.767 or (717959.3.peg.932 and 717959.3.peg.933) or 717959.3.peg.1311 or 717959.3.peg.2716.
- mucin-type O-glycan No 146 + H2O → mucin-type O-glycan No 23 + L-fucose in the extracellular. Alpha-L-fucosidase, mucin-type O-glycans, extracellular, encoded by 717959.3.peg.2434.
- mucin-type O-glycan No 146 + H2O → mucin-type O-glycan No 144 + L-fucose in the extracellular. Alpha-L-fucosidase, mucin-type O-glycans, extracellular, encoded by 717959.3.peg.2434.
- mucin-type O-glycan No 75 + H2O → mucin-type O-glycan No 74 + L-fucose in the extracellular. Alpha-L-fucosidase, mucin-type O-glycans, extracellular, encoded by 717959.3.peg.2434.
- mucin-type O-glycan No 75 + H2O → mucin-type O-glycan No 25 + L-fucose in the extracellular. Alpha-L-fucosidase, mucin-type O-glycans, extracellular, encoded by 717959.3.peg.2434.
- mucin-type O-glycan No 25 + H2O → mucin-type O-glycan No 23 + D-Galactose in the extracellular. Beta-galactosidase, mucin-type O-glycans, extracellular, encoded by 717959.3.peg.35 or 717959.3.peg.38 or 717959.3.peg.767 or (717959.3.peg.932 and 717959.3.peg.933) or 717959.3.peg.1311 or 717959.3.peg.2716.
- mucin-type O-glycan No 25 + H2O → mucin-type O-glycan No 77 + L-fucose in the extracellular. Alpha-L-fucosidase, mucin-type O-glycans, extracellular, encoded by 717959.3.peg.2434.
- mucin-type O-glycan No 77 + H2O → Core 2 + D-Galactose in the extracellular. Beta-galactosidase, mucin-type O-glycans, extracellular, encoded by 717959.3.peg.35 or 717959.3.peg.38 or 717959.3.peg.767 or (717959.3.peg.932 and 717959.3.peg.933) or 717959.3.peg.1311 or 717959.3.peg.2716.
- mucin-type O-glycan No 77 + H2O → mucin-type O-glycan No 148 + D-Galactose in the extracellular. Beta-galactosidase, mucin-type O-glycans, extracellular, encoded by 717959.3.peg.35 or 717959.3.peg.38 or 717959.3.peg.767 or (717959.3.peg.932 and 717959.3.peg.933) or 717959.3.peg.1311 or 717959.3.peg.2716.
- mucin-type O-glycan No 33 + H2O → mucin-type O-glycan No 70 + L-fucose in the extracellular. Alpha-L-fucosidase, mucin-type O-glycans, extracellular, encoded by 717959.3.peg.2434.
- mucin-type O-glycan No 33 + H2O → mucin-type O-glycan No 76 + L-fucose in the extracellular. Alpha-L-fucosidase, mucin-type O-glycans, extracellular, encoded by 717959.3.peg.2434.
- mucin-type O-glycan No 76 + H2O → mucin-type O-glycan No 25 + L-fucose in the extracellular. Alpha-L-fucosidase, mucin-type O-glycans, extracellular, encoded by 717959.3.peg.2434.
- mucin-type O-glycan No 76 + H2O → mucin-type O-glycan No 27 + L-fucose in the extracellular. Alpha-L-fucosidase, mucin-type O-glycans, extracellular, encoded by 717959.3.peg.2434.
- mucin-type O-glycan No 35 + H2O → mucin-type O-glycan No 31 + L-fucose in the extracellular. Alpha-L-fucosidase, mucin-type O-glycans, extracellular, encoded by 717959.3.peg.2434.
- mucin-type O-glycan No 31 + H2O → mucin-type O-glycan No 26 + D-Galactose in the extracellular. Alpha-galactosidase, mucin-type O-glycans, extracellular, encoded by 717959.3.peg.34 or 717959.3.peg.105 or 717959.3.peg.1071 or 717959.3.peg.1807 or 717959.3.peg.2088.
- mucin-type O-glycan No 31 + H2O → mucin-type O-glycan No 137 + D-Galactose in the extracellular. Beta-galactosidase, mucin-type O-glycans, extracellular, encoded by 717959.3.peg.35 or 717959.3.peg.38 or 717959.3.peg.767 or (717959.3.peg.932 and 717959.3.peg.933) or 717959.3.peg.1311 or 717959.3.peg.2716.
- mucin-type O-glycan No 31 + H2O → mucin-type O-glycan No 97 + L-fucose in the extracellular. Alpha-L-fucosidase, mucin-type O-glycans, extracellular, encoded by 717959.3.peg.2434.
- mucin-type O-glycan No 35 + H2O → mucin-type O-glycan No 92 + L-fucose in the extracellular. Alpha-L-fucosidase, mucin-type O-glycans, extracellular, encoded by 717959.3.peg.2434.
- mucin-type O-glycan No 92 + H2O → mucin-type O-glycan No 28 + D-Galactose in the extracellular. Alpha-galactosidase, mucin-type O-glycans, extracellular, encoded by 717959.3.peg.34 or 717959.3.peg.105 or 717959.3.peg.1071 or 717959.3.peg.1807 or 717959.3.peg.2088.
- mucin-type O-glycan No 92 + H2O → mucin-type O-glycan No 97 + L-fucose in the extracellular. Alpha-L-fucosidase, mucin-type O-glycans, extracellular, encoded by 717959.3.peg.2434.
- mucin-type O-glycan No 36 + H2O → mucin-type O-glycan No 90 + L-fucose in the extracellular. Alpha-L-fucosidase, mucin-type O-glycans, extracellular, encoded by 717959.3.peg.2434.
- mucin-type O-glycan No 90 + H2O → mucin-type O-glycan No 27 + D-Galactose in the extracellular. Alpha-galactosidase, mucin-type O-glycans, extracellular, encoded by 717959.3.peg.34 or 717959.3.peg.105 or 717959.3.peg.1071 or 717959.3.peg.1807 or 717959.3.peg.2088.
- mucin-type O-glycan No 90 + H2O → mucin-type O-glycan No 138 + D-Galactose in the extracellular. Beta-galactosidase, mucin-type O-glycans, extracellular, encoded by 717959.3.peg.35 or 717959.3.peg.38 or 717959.3.peg.767 or (717959.3.peg.932 and 717959.3.peg.933) or 717959.3.peg.1311 or 717959.3.peg.2716.
- mucin-type O-glycan No 90 + H2O → mucin-type O-glycan No 111 + L-fucose in the extracellular. Alpha-L-fucosidase, mucin-type O-glycans, extracellular, encoded by 717959.3.peg.2434.
- mucin-type O-glycan No 111 + H2O → mucin-type O-glycan No 79 + D-Galactose in the extracellular. Alpha-galactosidase, mucin-type O-glycans, extracellular, encoded by 717959.3.peg.34 or 717959.3.peg.105 or 717959.3.peg.1071 or 717959.3.peg.1807 or 717959.3.peg.2088.
- mucin-type O-glycan No 111 + H2O → mucin-type O-glycan No 159 + D-Galactose in the extracellular. Beta-galactosidase, mucin-type O-glycans, extracellular, encoded by 717959.3.peg.35 or 717959.3.peg.38 or 717959.3.peg.767 or (717959.3.peg.932 and 717959.3.peg.933) or 717959.3.peg.1311 or 717959.3.peg.2716.
- mucin-type O-glycan No 36 + H2O → mucin-type O-glycan No 93 + L-fucose in the extracellular. Alpha-L-fucosidase, mucin-type O-glycans, extracellular, encoded by 717959.3.peg.2434.
- mucin-type O-glycan No 93 + H2O → mucin-type O-glycan No 74 + D-Galactose in the extracellular. Alpha-galactosidase, mucin-type O-glycans, extracellular, encoded by 717959.3.peg.34 or 717959.3.peg.105 or 717959.3.peg.1071 or 717959.3.peg.1807 or 717959.3.peg.2088.
- mucin-type O-glycan No 93 + H2O → mucin-type O-glycan No 140 + D-Galactose in the extracellular. Beta-galactosidase, mucin-type O-glycans, extracellular, encoded by 717959.3.peg.35 or 717959.3.peg.38 or 717959.3.peg.767 or (717959.3.peg.932 and 717959.3.peg.933) or 717959.3.peg.1311 or 717959.3.peg.2716.
- mucin-type O-glycan No 93 + H2O → mucin-type O-glycan No 111 + L-fucose in the extracellular. Alpha-L-fucosidase, mucin-type O-glycans, extracellular, encoded by 717959.3.peg.2434.
- mucin-type O-glycan No 37 + H2O → mucin-type O-glycan No 85 + L-fucose in the extracellular. Alpha-L-fucosidase, mucin-type O-glycans, extracellular, encoded by 717959.3.peg.2434.
- mucin-type O-glycan No 85 + H2O → mucin-type O-glycan No 155 + D-Galactose in the extracellular. Beta-galactosidase, mucin-type O-glycans, extracellular, encoded by 717959.3.peg.35 or 717959.3.peg.38 or 717959.3.peg.767 or (717959.3.peg.932 and 717959.3.peg.933) or 717959.3.peg.1311 or 717959.3.peg.2716.
- mucin-type O-glycan No 155 + H2O → mucin-type O-glycan No 156 + L-fucose in the extracellular. Alpha-L-fucosidase, mucin-type O-glycans, extracellular, encoded by 717959.3.peg.2434.
- mucin-type O-glycan No 85 + H2O → mucin-type O-glycan No 110 + L-fucose in the extracellular. Alpha-L-fucosidase, mucin-type O-glycans, extracellular, encoded by 717959.3.peg.2434.
- mucin-type O-glycan No 110 + H2O → mucin-type O-glycan No 156 + D-Galactose in the extracellular. Beta-galactosidase, mucin-type O-glycans, extracellular, encoded by 717959.3.peg.35 or 717959.3.peg.38 or 717959.3.peg.767 or (717959.3.peg.932 and 717959.3.peg.933) or 717959.3.peg.1311 or 717959.3.peg.2716.
- mucin-type O-glycan No 37 + H2O → mucin-type O-glycan No 86 + L-fucose in the extracellular. Alpha-L-fucosidase, mucin-type O-glycans, extracellular, encoded by 717959.3.peg.2434.
- mucin-type O-glycan No 86 + H2O → mucin-type O-glycan No 110 + L-fucose in the extracellular. Alpha-L-fucosidase, mucin-type O-glycans, extracellular, encoded by 717959.3.peg.2434.
- mucin-type O-glycan No 38 + H2O → mucin-type O-glycan No 84 + L-fucose in the extracellular. Alpha-L-fucosidase, mucin-type O-glycans, extracellular, encoded by 717959.3.peg.2434.
- mucin-type O-glycan No 38 + H2O → mucin-type O-glycan No 87 + L-fucose in the extracellular. Alpha-L-fucosidase, mucin-type O-glycans, extracellular, encoded by 717959.3.peg.2434.
- mucin-type O-glycan No 87 + H2O → mucin-type O-glycan No 109 + L-fucose in the extracellular. Alpha-L-fucosidase, mucin-type O-glycans, extracellular, encoded by 717959.3.peg.2434.
- mucin-type O-glycan No 40 + H2O → mucin-type O-glycan No 80 + L-fucose in the extracellular. Alpha-L-fucosidase, mucin-type O-glycans, extracellular, encoded by 717959.3.peg.2434.
- mucin-type O-glycan No 80 + H2O → mucin-type O-glycan No 149 + D-Galactose in the extracellular. Beta-galactosidase, mucin-type O-glycans, extracellular, encoded by 717959.3.peg.35 or 717959.3.peg.38 or 717959.3.peg.767 or (717959.3.peg.932 and 717959.3.peg.933) or 717959.3.peg.1311 or 717959.3.peg.2716.
- mucin-type O-glycan No 149 + H2O → mucin-type O-glycan No 143 + N-acetyl-D-glucosamine in the extracellular. Beta-N-acetylhexosaminidase, mucin-type O-glycans, extracellular, encoded by 717959.3.peg.383 or 717959.3.peg.2285 or 717959.3.peg.3053 or 717959.3.peg.3055 or 717959.3.peg.3056 or 717959.3.peg.3057 or 717959.3.peg.3058 or 717959.3.peg.3073.
- mucin-type O-glycan No 149 + H2O → mucin-type O-glycan No 154 + L-fucose in the extracellular. Alpha-L-fucosidase, mucin-type O-glycans, extracellular, encoded by 717959.3.peg.2434.
- mucin-type O-glycan No 80 + H2O → mucin-type O-glycan No 28 + N-acetyl-D-glucosamine in the extracellular. Beta-N-acetylhexosaminidase, mucin-type O-glycans, extracellular, encoded by 717959.3.peg.383 or 717959.3.peg.2285 or 717959.3.peg.3053 or 717959.3.peg.3055 or 717959.3.peg.3056 or 717959.3.peg.3057 or 717959.3.peg.3058 or 717959.3.peg.3073.
- mucin-type O-glycan No 80 + H2O → mucin-type O-glycan No 83 + L-fucose in the extracellular. Alpha-L-fucosidase, mucin-type O-glycans, extracellular, encoded by 717959.3.peg.2434.
- mucin-type O-glycan No 40 + H2O → mucin-type O-glycan No 32 + L-fucose in the extracellular. Alpha-L-fucosidase, mucin-type O-glycans, extracellular, encoded by 717959.3.peg.2434.
- mucin-type O-glycan No 41 + H2O → mucin-type O-glycan No 89 + L-fucose in the extracellular. Alpha-L-fucosidase, mucin-type O-glycans, extracellular, encoded by 717959.3.peg.2434.
- mucin-type O-glycan No 89 + H2O → mucin-type O-glycan No 109 + N-acetyl-D-glucosamine in the extracellular. Beta-N-acetylhexosaminidase, mucin-type O-glycans, extracellular, encoded by 717959.3.peg.383 or 717959.3.peg.2285 or 717959.3.peg.3053 or 717959.3.peg.3055 or 717959.3.peg.3056 or 717959.3.peg.3057 or 717959.3.peg.3058 or 717959.3.peg.3073.
- mucin-type O-glycan No 42 + H2O → mucin-type O-glycan No 104 + L-fucose in the extracellular. Alpha-L-fucosidase, mucin-type O-glycans, extracellular, encoded by 717959.3.peg.2434.
- mucin-type O-glycan No 104 + H2O → mucin-type O-glycan No 91 + D-Galactose in the extracellular. Alpha-galactosidase, mucin-type O-glycans, extracellular, encoded by 717959.3.peg.34 or 717959.3.peg.105 or 717959.3.peg.1071 or 717959.3.peg.1807 or 717959.3.peg.2088.
- mucin-type O-glycan No 104 + H2O → mucin-type O-glycan No 96 + D-Galactose in the extracellular. Alpha-galactosidase, mucin-type O-glycans, extracellular, encoded by 717959.3.peg.34 or 717959.3.peg.105 or 717959.3.peg.1071 or 717959.3.peg.1807 or 717959.3.peg.2088.
- mucin-type O-glycan No 104 + H2O → mucin-type O-glycan No 114 + L-fucose in the extracellular. Alpha-L-fucosidase, mucin-type O-glycans, extracellular, encoded by 717959.3.peg.2434.
- mucin-type O-glycan No 114 + H2O → mucin-type O-glycan No 112 + D-Galactose in the extracellular. Alpha-galactosidase, mucin-type O-glycans, extracellular, encoded by 717959.3.peg.34 or 717959.3.peg.105 or 717959.3.peg.1071 or 717959.3.peg.1807 or 717959.3.peg.2088.
- mucin-type O-glycan No 114 + H2O → mucin-type O-glycan No 97 + D-Galactose in the extracellular. Alpha-galactosidase, mucin-type O-glycans, extracellular, encoded by 717959.3.peg.34 or 717959.3.peg.105 or 717959.3.peg.1071 or 717959.3.peg.1807 or 717959.3.peg.2088.
- mucin-type O-glycan No 42 + H2O → mucin-type O-glycan No 105 + L-fucose in the extracellular. Alpha-L-fucosidase, mucin-type O-glycans, extracellular, encoded by 717959.3.peg.2434.
- mucin-type O-glycan No 105 + H2O → mucin-type O-glycan No 94 + D-Galactose in the extracellular. Alpha-galactosidase, mucin-type O-glycans, extracellular, encoded by 717959.3.peg.34 or 717959.3.peg.105 or 717959.3.peg.1071 or 717959.3.peg.1807 or 717959.3.peg.2088.
- mucin-type O-glycan No 105 + H2O → mucin-type O-glycan No 95 + D-Galactose in the extracellular. Alpha-galactosidase, mucin-type O-glycans, extracellular, encoded by 717959.3.peg.34 or 717959.3.peg.105 or 717959.3.peg.1071 or 717959.3.peg.1807 or 717959.3.peg.2088.
- mucin-type O-glycan No 105 + H2O → mucin-type O-glycan No 114 + L-fucose in the extracellular. Alpha-L-fucosidase, mucin-type O-glycans, extracellular, encoded by 717959.3.peg.2434.
- mucin-type O-glycan No 47 + H2O → mucin-type O-glycan No 82 + L-fucose in the extracellular. Alpha-L-fucosidase, mucin-type O-glycans, extracellular, encoded by 717959.3.peg.2434.
- mucin-type O-glycan No 82 + H2O → mucin-type O-glycan No 46 + N-acetyl-D-glucosamine in the extracellular. Alpha-N-acetylglucosaminidase, mucin-type O-glycans, extracellular, encoded by 717959.3.peg.1230.
- mucin-type O-glycan No 82 + H2O → mucin-type O-glycan No 153 + D-Galactose in the extracellular. Beta-galactosidase, mucin-type O-glycans, extracellular, encoded by 717959.3.peg.35 or 717959.3.peg.38 or 717959.3.peg.767 or (717959.3.peg.932 and 717959.3.peg.933) or 717959.3.peg.1311 or 717959.3.peg.2716.
- mucin-type O-glycan No 153 + H2O → N-acetyl-D-glucosamine + F1alpha in the extracellular. Alpha-N-acetylglucosaminidase, mucin-type O-glycans, extracellular, encoded by 717959.3.peg.1230.

Subsystem: Mucin O-glycan degradation